A KEGG organism pathway
Organism: Methanobrevibacter sp. TLL-48-HuF1 (Prokaryotes > Archaea > Methanobacteriota > Methanobrevibacter)
Derived from the reference map by orthology, which does not show that the pathway is active here.

## Reaction sequence 1
(1) UMP <=> UDP. ATP + UMP <=> ADP + UDP (R00158, EC 2.7.4.22). Catalysed by uridylate kinase: pyrH (K4897_02595).
(2) UDP <=> UTP. ATP + UDP <=> ADP + UTP (R00156, EC 2.7.4.6). Catalysed by nucleoside-diphosphate kinase: ndk (K4897_01475).
(3) UTP => CTP. ATP + UTP + Ammonia <=> ADP + Orthophosphate + CTP (R00571, EC 6.3.4.2). Catalysed by CTP synthase: K4897_01185. Alternatively: ATP + UTP + L-Glutamine + H2O <=> ADP + Orthophosphate + CTP + L-Glutamate (R00573, EC 6.3.4.2). Catalysed by CTP synthase: K4897_01185.
(4) CTP <=> CDP. ATP + CDP <=> ADP + CTP (R00570, EC 2.7.4.6). Catalysed by nucleoside-diphosphate kinase: ndk.

## Reaction sequence 2
(1) IMP => N6-(1,2-Dicarboxyethyl)-AMP. GTP + IMP + L-Aspartate <=> GDP + Orthophosphate + N6-(1,2-Dicarboxyethyl)-AMP (R01135, EC 6.3.4.4). Catalysed by adenylosuccinate synthase: K4897_08190.
(2) N6-(1,2-Dicarboxyethyl)-AMP => AMP. N6-(1,2-Dicarboxyethyl)-AMP <=> Fumarate + AMP (R01083, EC 4.3.2.2). Catalysed by adenylosuccinate lyase: purB (K4897_05660).
(3) AMP <=> ADP. ATP + AMP <=> 2 ADP (R00127, EC 2.7.4.3). Catalysed by adenylate kinase: K4897_07825; adenylate kinase: K4897_04115.
(4) ADP <=> ATP. ATP + NDP <=> ADP + Nucleoside triphosphate (R00331, EC 2.7.4.6). Catalysed by nucleoside-diphosphate kinase: ndk.

## Reaction sequence 3 (genes listed for only part of it)
(1) UDP <=> dUDP. Reaction R02018. No gene is listed for this step.
(2) dUDP <=> dUTP. ATP + dUDP <=> ADP + dUTP (R02331, EC 2.7.4.6). Catalysed by nucleoside-diphosphate kinase: ndk.
(3) dUTP => dUMP. dUTP + H2O <=> dUMP + Diphosphate (R02100, EC 3.6.1.23). Catalysed by dUTP diphosphatase: K4897_04005.
(4) dUMP => dTMP. dUMP + 5,10-Methylenetetrahydrofolate <=> Dihydrofolate + dTMP (R02101, EC 2.1.1.45). Catalysed by thymidylate synthase: K4897_00205.
(5) dTMP => dTDP. ATP + dTMP <=> ADP + dTDP (R02094, EC 2.7.4.9). Catalysed by dTMP kinase: K4897_00810, tmk (K4897_03110).
(6) dTDP <=> dTTP. ATP + dTDP <=> ADP + dTTP (R02093, EC 2.7.4.6). Catalysed by nucleoside-diphosphate kinase: ndk.

## Reaction sequence 4 (genes listed for only part of it)
(1) IMP => Xanthosine 5'-phosphate. IMP + NAD+ + H2O <=> Xanthosine 5'-phosphate + NADH + H+ (R01130, EC 1.1.1.205). Catalysed by IMP dehydrogenase: guaB (K4897_09025).
(2) Xanthosine 5'-phosphate => GMP. ATP + Xanthosine 5'-phosphate + Ammonia <=> AMP + Diphosphate + GMP (R01230, EC 6.3.5.2). Catalysed by GMP synthase (glutamine-hydrolysing): K4897_02215, guaA (K4897_02225). Alternatively: ATP + Xanthosine 5'-phosphate + L-Glutamine + H2O <=> AMP + Diphosphate + GMP + L-Glutamate (R01231, EC 6.3.5.2). Catalysed by GMP synthase (glutamine-hydrolysing): K4897_02215, guaA.
(3) GMP <=> GDP. Reaction R00332. No gene is listed for this step.
(4) GDP <=> GTP. ATP + GDP <=> ADP + GTP (R00330, EC 2.7.4.6). Catalysed by nucleoside-diphosphate kinase: ndk.

## Reaction sequence 5 (genes listed for only part of it)
(1) ADP => dADP. Reaction R02017. No gene is listed for this step.
(2) dADP <=> dATP. ATP + dADP <=> ADP + dATP (R01137, EC 2.7.4.6). Catalysed by nucleoside-diphosphate kinase: ndk.
(3) New starting compound: GDP => dGDP. Reaction R02019. No gene is listed for this step.
(4) dGDP <=> dGTP. ATP + dGDP <=> ADP + dGTP (R01857, EC 2.7.4.6). Catalysed by nucleoside-diphosphate kinase: ndk.
(5) New starting compound: CDP => dCDP. Reaction R02024. No gene is listed for this step.
(6) dCDP <=> dCTP. ATP + dCDP <=> ADP + dCTP (R02326, EC 2.7.4.6). Catalysed by nucleoside-diphosphate kinase: ndk.
(7) New starting compound: UDP <=> dUDP. Reaction R02018. No gene is listed for this step.
(8) dUDP <=> dUTP. Reaction R02331 (ndk), as in step 2 of reaction sequence 3.

## Further reactions
* IMP => Inosine. IMP + H2O <=> Inosine + Orthophosphate (R01126, EC 3.1.3.5). Catalysed by 5'/3'-nucleotidase: surE (K4897_05295).
* AMP => Adenosine. AMP + H2O <=> Adenosine + Orthophosphate (R00183, EC 3.1.3.5). Catalysed by 5'/3'-nucleotidase: surE.
* GMP => Guanosine. GMP + H2O <=> Guanosine + Orthophosphate (R01227, EC 3.1.3.5). Catalysed by 5'/3'-nucleotidase: surE.
* Adenine <=> AMP. AMP + Diphosphate <=> Adenine + 5-Phospho-alpha-D-ribose 1-diphosphate (R00190, EC 2.4.2.7). Catalysed by adenine phosphoribosyltransferase: K4897_04520.
* Adenine => Hypoxanthine. Adenine + H2O <=> Hypoxanthine + Ammonia (R01244, EC 3.5.4.2). Catalysed by adenine deaminase: ade (K4897_07125).
* dGMP => Deoxyguanosine. dGMP + H2O <=> Deoxyguanosine + Orthophosphate (R01968, EC 3.1.3.5). Catalysed by 5'/3'-nucleotidase: surE.
* Cytosine => Uracil. Cytosine + H2O <=> Uracil + Ammonia (R00974, EC 3.5.4.1). Catalysed by cytosine/creatinine deaminase: K4897_04390.
* Uracil => UMP. UMP + Diphosphate <=> Uracil + 5-Phospho-alpha-D-ribose 1-diphosphate (R00966, EC 2.4.2.9). Catalysed by uracil phosphoribosyltransferase: upp (K4897_02505).
* UMP => Uridine. UMP + H2O <=> Uridine + Orthophosphate (R00963, EC 3.1.3.5). Catalysed by 5'/3'-nucleotidase: surE.
* CMP => Cytidine. CMP + H2O <=> Cytidine + Orthophosphate (R00511, EC 3.1.3.5). Catalysed by 5'/3'-nucleotidase: surE.
* Cytidine => CMP. ATP + Cytidine <=> ADP + CMP (R00513, EC 2.7.1.213). Catalysed by nucleoside kinase: K4897_04365.
* CMP <=> CDP. ATP + CMP <=> ADP + CDP (R00512, EC 2.7.4.25). Catalysed by CMP/dCMP kinase: K4897_07840.
* dUMP => dUDP. ATP + dUMP <=> ADP + dUDP (R02098, EC 2.7.4.9). Catalysed by dTMP kinase: K4897_00810, tmk.
* dUMP => Deoxyuridine. dUMP + H2O <=> Deoxyuridine + Orthophosphate (R02102, EC 3.1.3.5). Catalysed by 5'/3'-nucleotidase: surE.
* dCMP => Deoxycytidine. dCMP + H2O <=> Deoxycytidine + Orthophosphate (R01664, EC 3.1.3.5). Catalysed by 5'/3'-nucleotidase: surE.
* dCMP <=> dCDP. ATP + dCMP <=> ADP + dCDP (R01665, EC 2.7.4.25). Catalysed by CMP/dCMP kinase: K4897_07840.
* dCTP => dUTP. dCTP + H2O <=> dUTP + Ammonia (R02325, EC 3.5.4.13). Catalysed by dCTP deaminase: dcd (K4897_02520).
* dTMP => Thymidine. dTMP + H2O <=> Thymidine + Orthophosphate (R01569, EC 3.1.3.5). Catalysed by 5'/3'-nucleotidase: surE.
* Inosine <=> IMP. ATP + Inosine <=> ADP + IMP (R01131, EC 2.7.1.73). Catalysed by nucleoside kinase: K4897_04365.
* Xanthosine 5'-phosphate => Xanthosine. Xanthosine 5'-phosphate + H2O <=> Xanthosine + Orthophosphate (R02719, EC 3.1.3.5). Catalysed by 5'/3'-nucleotidase: surE.
* ATP => dATP. ATP + Formate <=> dATP + CO2 + H2O (R11634, EC 1.1.98.6). Catalysed by ribonucleoside-triphosphate reductase (formate): nrdD (K4897_04405).
* GTP => dGTP. GTP + Formate <=> dGTP + CO2 + H2O (R11633, EC 1.1.98.6). Catalysed by ribonucleoside-triphosphate reductase (formate): nrdD.
* UTP => dUTP. UTP + Formate <=> dUTP + CO2 + H2O (R11635, EC 1.1.98.6). Catalysed by ribonucleoside-triphosphate reductase (formate): nrdD.
* CTP => dCTP. CTP + Formate <=> dCTP + CO2 + H2O (R11636, EC 1.1.98.6). Catalysed by ribonucleoside-triphosphate reductase (formate): nrdD.
* Guanosine <=> GMP. ATP + Guanosine <=> ADP + GMP (R01228, EC 2.7.1.73). Catalysed by nucleoside kinase: K4897_04365.
* XTP => Xanthosine 5'-phosphate. XTP + H2O <=> Xanthosine 5'-phosphate + Diphosphate (R02720, EC 3.6.1.66). Catalysed by XTP/dITP diphosphohydrolase: K4897_05420.
* dIDP <=> dITP. ATP + dIDP <=> ADP + dITP (R03530, EC 2.7.4.6). Catalysed by nucleoside-diphosphate kinase: ndk.
* dITP => 2'-Deoxyinosine 5'-phosphate. dITP + H2O <=> 2'-Deoxyinosine 5'-phosphate + Diphosphate (R03531, EC 3.6.1.66). Catalysed by XTP/dITP diphosphohydrolase: K4897_05420.
* 2'-Deoxyinosine 5'-phosphate => Deoxyinosine. 2'-Deoxyinosine 5'-phosphate + H2O <=> Deoxyinosine + Orthophosphate (R12958, EC 3.1.3.5). Catalysed by 5'/3'-nucleotidase: surE.
* IDP <=> ITP. ATP + IDP <=> ADP + ITP (R00722, EC 2.7.4.6). Catalysed by nucleoside-diphosphate kinase: ndk.
* dAMP <=> dADP. ATP + dAMP <=> ADP + dADP (R01547, EC 2.7.4.3). Catalysed by adenylate kinase: K4897_07825; adenylate kinase: K4897_04115.
* dAMP => Deoxyadenosine. dAMP + H2O <=> Deoxyadenosine + Orthophosphate (R02088, EC 3.1.3.5). Catalysed by 5'/3'-nucleotidase: surE.

This pathway is Nucleotide metabolism - Methanobrevibacter sp. TLL-48-HuF1.
KEGG pathway metv01232
Class: Pathway map

## Modules complete in this genome
* Adenine ribonucleotide biosynthesis, IMP => ADP,ATP (M00049)
* Pyrimidine ribonucleotide biosynthesis, UMP => UDP/UTP,CDP/CTP (M00052)
